Path2Models BMID000000141295: genome-scale metabolic model of Clostridium phytofermentans (strain ATCC 700394 / DSM 18823 / ISDg)
Generated automatically from KEGG and MetaCyc with the SuBliMinaL Toolbox for the Path2Models project (PMID 24180668). The file also holds 1600 placeholder transport steps without genes, one for each metabolite, which are not listed.

The model has 1547 reactions, 3137 metabolites and 1314 genes. Metabolites by compartment: intracellular 1552, extracellular 1552, biomass 33.
The model assigns no subsystems; reactions are grouped by the KEGG pathway of their KEGG reaction, so a group may be only a fragment of its pathway. Arrows are two-way because the pipeline did not curate directions.

Subsystems (reactions, genes):
- Reactions with no subsystem: 597, 464
- Purine metabolism: 95, 129
- Pyrimidine metabolism: 77, 76
- Arginine and proline metabolism: 46, 68
- Porphyrin and chlorophyll metabolism: 45, 64
- Glycolysis / Gluconeogenesis: 41, 72
- Cysteine and methionine metabolism: 37, 42
- Pyruvate metabolism: 36, 65
- Amino sugar and nucleotide sugar metabolism: 36, 60
- Glycine, serine and threonine metabolism: 31, 57
- Methane metabolism: 30, 57
- Phenylalanine, tyrosine and tryptophan biosynthesis: 30, 41
- Galactose metabolism: 28, 31
- Pentose phosphate pathway: 27, 39
- Fatty acid biosynthesis: 27, 9
- Aminoacyl-tRNA biosynthesis: 27, 67
- Pentose and glucuronate interconversions: 24, 28
- Valine, leucine and isoleucine biosynthesis: 24, 23
- Starch and sucrose metabolism: 23, 39
- Citrate cycle (TCA cycle): 23, 25
- Carbon fixation pathways in prokaryotes: 23, 44
- One carbon pool by folate: 23, 18
- Glyoxylate and dicarboxylate metabolism: 22, 23
- Carbon fixation in photosynthetic organisms: 21, 31
- Fructose and mannose metabolism: 21, 34
- Alanine, aspartate and glutamate metabolism: 21, 43
- Nicotinate and nicotinamide metabolism: 19, 20
- Glycerophospholipid metabolism: 18, 36
- Pantothenate and CoA biosynthesis: 17, 23
- Lysine biosynthesis: 17, 28
- Peptidoglycan biosynthesis: 16, 27
- Terpenoid backbone biosynthesis: 16, 19
- Vitamin B6 metabolism: 15, 9
- Glutathione metabolism: 14, 13
- Histidine metabolism: 13, 23
- Tyrosine metabolism: 13, 7
- Tryptophan metabolism: 13, 6
- Selenocompound metabolism: 12, 16
- Glycerolipid metabolism: 12, 24
- Valine, leucine and isoleucine degradation: 11, 6
- Biotin metabolism: 11, 7
- Nitrogen metabolism: 10, 16
- Folate biosynthesis: 10, 5
- Ascorbate and aldarate metabolism: 9, 8
- Butanoate metabolism: 9, 20
- Lysine degradation: 9, 5
- Thiamine metabolism: 9, 10
- Sulfur metabolism: 8, 12
- Cyanoamino acid metabolism: 8, 15
- Phenylalanine metabolism: 8, 19
- Propanoate metabolism: 8, 19
- Chloroalkane and chloroalkene degradation: 7, 7
- beta-Alanine metabolism: 6, 6
- D-Glutamine and D-glutamate metabolism: 6, 15
- Streptomycin biosynthesis: 6, 11
- Ubiquinone and other terpenoid-quinone biosynthesis: 5, 4
- Sphingolipid metabolism: 5, 10
- Benzoate degradation: 5, 12
- Riboflavin metabolism: 5, 8
- Biosynthesis of unsaturated fatty acids: 4, 4
- C5-Branched dibasic acid metabolism: 4, 7
- Tropane, piperidine and pyridine alkaloid biosynthesis: 4, 3
- Polyketide sugar unit biosynthesis: 4, 9
- Glucosinolate biosynthesis: 3, 2
- Isoquinoline alkaloid biosynthesis: 3, 3
- Taurine and hypotaurine metabolism: 3, 9
- Butirosin and neomycin biosynthesis: 3, 8
- Lipopolysaccharide biosynthesis: 3, 2
- Polycyclic aromatic hydrocarbon degradation: 3, 1
- Fatty acid degradation: 2, 9
- Novobiocin biosynthesis: 2, 3
- D-Alanine metabolism: 2, 17
- Xylene degradation: 2, 10
- Arachidonic acid metabolism: 2, 2
- Dioxin degradation: 2, 9
- Naphthalene degradation: 2, 1
- Lipoic acid metabolism: 2, 2
- Inositol phosphate metabolism: 1, 2
- Atrazine degradation: 1, 6
- Benzoxazinoid biosynthesis: 1, 4
- Biosynthesis of vancomycin group antibiotics: 1, 3
- Tetracycline biosynthesis: 1, 4
- Aflatoxin biosynthesis: 1, 4
- Chlorocyclohexane and chlorobenzene degradation: 1, 2
- Ether lipid metabolism: 1, 1
- Zeatin biosynthesis: 1, 1
- Glycosaminoglycan degradation: 1, 1
- Phosphonate and phosphinate metabolism: 1, 1
- Phenylpropanoid biosynthesis: 1, 7
- Biosynthesis of ansamycins: 1, 1
- Limonene and pinene degradation: 1, 1
- Bisphenol degradation: 1, 1
- Nitrotoluene degradation: 1, 2
- Biosynthesis of type II polyketide products: 1, 3
- Styrene degradation: 1, 1

Biomass reaction BIOMASS_REACTION: glycine + L-tyrosine zwitterion + L-aspartate(1-) + L-lysinium(1+) + L-threonine zwitterion + L-isoleucine zwitterion + L-leucine zwitterion + L-valine zwitterion + L-argininium(1+) + L-asparagine zwitterion + glutamate(1-) + L-glutamine zwitterion + L-proline + L-histidine zwitterion + L-alanine zwitterion + L-serine + L-cysteine zwitterion + L-methionine zwitterion + L-phenylalanine + L-tryptophan zwitterion + AMP + GMP(3-) + CMP + UMP(2-) + dAMP + dGMP(2-) + dCMP(2-) + dTMP + glycogen + ATP => ADP + phosphate + biomass